Zm_model_may_06_anaerobic_GF_2026_isobutanol (nnguyen3/Zmobilis-OptKnock): Glycine and Serine Metabolism
Organism: Zymomonas mobilis subsp. mobilis ZM4 = ATCC 31821
19 reactions and 27 genes.

reaction | equation | compartment | EC | gene rule | PMID
L-threonine dehydrogenase | L-Threonine + NAD+ → H+ + L-2-Amino-3-oxobutanoate + NADH | cytosol | 1.1.1.103 | ZMO1_ZMO1236 or ZMO1_ZMO1722 or ZMO1_ZMO1772 or ZMO1_ZMOp33x or ZMO1_ZMO1596 or ZMO1_ZMO1771 | -
Glycine C-acetyltransferase | Acetyl-CoA + Glycine ⇌ L-2-Amino-3-oxobutanoate + CoA | cytosol | 2.3.1.29, 2.3.1.37 | ZMO1_ZMO1198 or ZMO1_ZMO1270 or ZMO1_ZMO1917 | -
Glycerate kinase | ATP + (R)-Glycerate → D-Glycerate 2-phosphate + H+ + ADP | cytosol | 2.7.1.165, 2.7.1.31 | ZMO1_ZMO0059 | -
(S)-alpha-hydroxyglutarate dehydrogenase | NAD+ + (S)-2-Hydroxyglutarate ⇌ 2-Oxoglutarate + H+ + NADH | cytosol | 1.1.1.272, 1.1.1.399, 1.1.1. | ZMO1_ZMO0157 or ZMO1_ZMO1237 or ZMO1_ZMO1685 | -
(R)-alpha-hydroxyglutarate dehydrogenase | NAD+ + (R)-2-Hydroxyglutarate ⇌ 2-Oxoglutarate + H+ + NADH | cytosol | - | ZMO1_ZMO0157 or ZMO1_ZMO1237 or ZMO1_ZMO1685 | -
Phospho-L-serine phosphatase (periplasmic) | H2O + O-Phospho-L-serine → L-Serine + Phosphate | periplasm | 3.1.3.3 | ZMO1_ZMO0086 | -
Sarcosine oxidase | O2 + H2O + Sarcosine → Formaldehyde + Glycine + Hydrogen peroxide | cytosol | 1.5.3.1 | ZMO1_ZMO0787 | -
Glycine hydroxymethyltransferase, reversible | L-Serine + 5,6,7,8-Tetrahydrofolate ⇌ 5,10-Methylenetetrahydrofolate + H2O + Glycine | cytosol | 2.1.2.1 | ZMO1_ZMO1201 | -
4-hydroxy-L-threonine aldolase | 4-Hydroxy-L-threonine ⇌ Glycine + Glycolaldehyde | cytosol | - | ZMO1_ZMO1347 | -
N-methyltryptophan oxidase | O2 + N-Methyltryptophan + H2O → Formaldehyde + L-Tryptophan + Hydrogen peroxide | cytosol | 1.5.3.2 | ZMO1_ZMO0787 | -
Phosphoglycerate dehydrogenase | 3-Phospho-D-glycerate + NAD+ → H+ + NADH + 3-Phosphohydroxypyruvate | cytosol | 1.1.1.95 | ZMO1_ZMO0157 or ZMO1_ZMO1237 or ZMO1_ZMO1685 | -
Phosphoserine transaminase | L-Glutamate + 3-Phosphohydroxypyruvate → 2-Oxoglutarate + O-Phospho-L-serine | cytosol | 2.6.1.52 | ZMO1_ZMOp33x012 or ZMO1_ZMO1684 | -
Phosphoserine phosphatase (L-serine) | O-Phospho-L-serine + H2O → L-Serine + Phosphate | cytosol | 3.1.3.3 | ZMO1_ZMO1137 | -
L-serine deaminase | L-Serine → Ammonium + Pyruvate | cytosol | 4.3.1.15, 4.3.1.17, 4.3.1.19 | ZMO1_ZMO0189 or ZMO1_ZMO0189 or ZMO1_ZMO0189 or ZMO1_ZMO1275 | -
L-serine dehydrogenase | L-Serine + NADP+ ⇌ H+ + 2-Aminomalonate semialdehyde + NADPH | cytosol | 1.1.1.276 | ZMO1_ZMO0226 or ZMO1_ZMO1576 or ZMO1_ZMO1578 | -
D-serine dehydrogenase | NADP+ + D-Serine ⇌ H+ + 2-Aminomalonate semialdehyde + NADPH | cytosol | - | ZMO1_ZMO0226 or ZMO1_ZMO1576 or ZMO1_ZMO1578 | -
D-serine deaminase | D-Serine → Ammonium + Pyruvate | cytosol | 4.3.1.18 | ZMO1_ZMO0748 | -
S-2-hydroxyglutarate oxidase | O2 + (S)-2-Hydroxyglutarate → 2-Oxoglutarate + Hydrogen peroxide | cytosol | - | ZMO1_ZMO1441 | -
4-Hydroxy-L-threonine kinase | ATP + 4-Hydroxy-L-threonine → H+ + ADP + O-Phospho-4-hydroxy-L-threonine | cytosol | 2.7.1 | - | -